Selenocompound metabolism in Streptobacillus moniliformis (strain ATCC 14647 / DSM 12112 / NCTC 10651 / 9901)
Subsystem of Path2Models BMID000000140331, a genome-scale metabolic model of Streptobacillus moniliformis (strain ATCC 14647 / DSM 12112 / NCTC 10651 / 9901). It holds 6 reactions and 4 genes.
The model assigns no subsystems; reactions are grouped by the KEGG pathway of their KEGG reaction, so a group may be only a fragment of its pathway. Arrows are two-way because the pipeline did not curate directions.

1. Hydrogen selenide:NADP+ oxidoreductase (MNXR15372_i), EC 1.8.1.2, 1.8.1.9
   2 H(+) + 3 H2O + 3 NADP(+) + hydrogen selenide ⇌ 5 H(+) + selenous acid + 3 NADPH  (intracellular)
   Genes: SMON_RS03685

2. Selenomethionine:tRNAMet ligase (AMP-forming) (MNXR59708_i), EC 6.1.1.10
   diphosphate(3-) + AMP + Sem-tRNA(Met) ⇌ L-selenomethionine + ATP + tRNA(Met)  (intracellular)
   Genes: metG

3. L-selenocysteine selenide-lyase (L-alanine-forming) (MNXR57189_i), EC 4.4.1.16
   H(+) + L-alanine zwitterion + an oxidized electron acceptor + hydrogen selenide ⇌ AH2 + L-selenocysteine zwitterion  (intracellular)
   Genes: SMON_RS05785

4. Se-methyl-L-selenocysteine methaneselenol-lyase (deaminating; pyruvate-forming) (MNXR61123_i), EC 4.4.1.16
   H2O + Se-methyl-L-selenocysteine zwitterion ⇌ NH4(+) + pyruvate + methylselenol  (intracellular)
   Genes: SMON_RS05785

5. methaneselenol:NADP+ oxidoreductase (MNXR61128_i), EC 1.8.1.9
   2 H2O + 2 NADP(+) + methylselenol ⇌ 2 H(+) + Methylselenic acid + 2 NADPH  (intracellular)
   Genes: SMON_RS03685

6. Selenocystathionine L-homocysteine-lyase (deaminating) (MNXR15847_i), EC 4.4.1.8
   2 H(+) + NH4(+) + pyruvate + selenohomocysteine ⇌ 2 H(+) + L-selenocystathionine + H2O  (intracellular)
   Genes: SMON_RS06885